Path2Models BMID000000141634: Biosynthesis of type II polyketide products
Organism: Shewanella baltica (strain OS155 / ATCC BAA-1091)
1 reaction and 6 genes.
The model assigns no subsystems; reactions are grouped by the KEGG pathway of their KEGG reaction, so a group may be only a fragment of its pathway. Arrows are two-way because the pipeline did not curate directions.

1. FMNH2:NAD+ oxidoreductase, EC 1.5.1.-, 1.5.1.29, 1.5.1.39, 1.5.1.41, 1.5.1.42
   2 H(+) + NADH(2-) + flavin mononucleotide ⇌ FMNH2 + NAD(+)  (intracellular)
   Genes: Sbal_0464 or MetaCyc_GCTA_645_MONOMER or MetaCyc_GCTA_1274_MONOMER or MetaCyc_GCTA_2095_MONOMER or MetaCyc_GCTA_2589_MONOMER or MetaCyc_GCTA_2950_MONOMER
   KEGG R05705